A KEGG organism pathway
Organism: Trichophyton verrucosum (Eukaryotes > Fungi > Ascomycetes > Eurotiomycetes)
Derived from the reference map by orthology, which does not show that the pathway is active here.

[Reaction sequence 1]
(1) Pyruvate => (S)-2-Acetolactate. (S)-2-Acetolactate + CO2 <=> 2 Pyruvate (R00226, EC 2.2.1.6). Catalysed by acetolactate synthase I/II/III large subunit: TRV_02389; acetolactate synthase I/III small subunit: TRV_03559.
(2) (S)-2-Acetolactate <=> 3-Hydroxy-3-methyl-2-oxobutanoic acid (R05071, EC 1.1.1.86). Catalysed by ketol-acid reductoisomerase: TRV_00173.
(3) 3-Hydroxy-3-methyl-2-oxobutanoic acid => (R)-2,3-Dihydroxy-3-methylbutanoate. (R)-2,3-Dihydroxy-3-methylbutanoate + NADP+ <=> 3-Hydroxy-3-methyl-2-oxobutanoic acid + NADPH + H+ (R04440, EC 1.1.1.86). Catalysed by ketol-acid reductoisomerase: TRV_00173.
- Alternative to steps 2-3: (S)-2-Acetolactate => (R)-2,3-Dihydroxy-3-methylbutanoate. (R)-2,3-Dihydroxy-3-methylbutanoate + NADP+ <=> (S)-2-Acetolactate + NADPH + H+ (R04439, EC 1.1.1.86). Catalysed by ketol-acid reductoisomerase: TRV_00173.
(4) (R)-2,3-Dihydroxy-3-methylbutanoate => 3-Methyl-2-oxobutanoic acid. (R)-2,3-Dihydroxy-3-methylbutanoate <=> 3-Methyl-2-oxobutanoic acid + H2O (R04441, EC 4.2.1.9). Catalysed by dihydroxy-acid dehydratase: TRV_05112, TRV_07539.
(5) 3-Methyl-2-oxobutanoic acid <=> L-Valine. L-Valine + 2-Oxoglutarate <=> 3-Methyl-2-oxobutanoic acid + L-Glutamate (R01214, EC 2.6.1.42). Catalysed by branched-chain amino acid aminotransferase: TRV_05449, TRV_06156, TRV_06192.
(6) New starting compound: 2-Oxobutanoate => (S)-2-Aceto-2-hydroxybutanoate. Pyruvate + 2-Oxobutanoate <=> (S)-2-Aceto-2-hydroxybutanoate + CO2 (R08648, EC 2.2.1.6). Catalysed by acetolactate synthase I/II/III large subunit: TRV_02389; acetolactate synthase I/III small subunit: TRV_03559.
(7) (S)-2-Aceto-2-hydroxybutanoate <=> (R)-3-Hydroxy-3-methyl-2-oxopentanoate (R05069, EC 1.1.1.86). Catalysed by ketol-acid reductoisomerase: TRV_00173.
(8) (R)-3-Hydroxy-3-methyl-2-oxopentanoate => (R)-2,3-Dihydroxy-3-methylpentanoate. (R)-2,3-Dihydroxy-3-methylpentanoate + NADP+ <=> (R)-3-Hydroxy-3-methyl-2-oxopentanoate + NADPH + H+ (R05068, EC 1.1.1.86). Catalysed by ketol-acid reductoisomerase: TRV_00173.
(9) (R)-2,3-Dihydroxy-3-methylpentanoate => (S)-3-Methyl-2-oxopentanoic acid. (R)-2,3-Dihydroxy-3-methylpentanoate <=> (S)-3-Methyl-2-oxopentanoic acid + H2O (R05070, EC 4.2.1.9). Catalysed by dihydroxy-acid dehydratase: TRV_05112, TRV_07539.
(10) (S)-3-Methyl-2-oxopentanoic acid <=> L-Isoleucine. L-Isoleucine + 2-Oxoglutarate <=> (S)-3-Methyl-2-oxopentanoic acid + L-Glutamate (R02199, EC 2.6.1.42). Catalysed by branched-chain amino acid aminotransferase: TRV_05449, TRV_06156, TRV_06192.

[Reaction sequence 2]
(1) Oxaloacetate + Acetyl-CoA => Citrate. Citrate + CoA <=> Acetyl-CoA + H2O + Oxaloacetate (R00351, EC 2.3.3.1, 2.3.3.5). Catalysed by citrate synthase: TRV_04699, TRV_06960.
(2) Citrate => Isocitrate. Citrate <=> cis-Aconitate + H2O (R01325, EC 4.2.1.3). Catalysed by aconitate hydratase: TRV_03999. Then: Isocitrate <=> cis-Aconitate + H2O (R01900, EC 4.2.1.3). Catalysed by aconitate hydratase: TRV_03999. Alternatively: Citrate <=> Isocitrate (R01324, EC 4.2.1.3). Catalysed by aconitate hydratase: TRV_03999.
(3) Isocitrate => 2-Oxoglutarate. Isocitrate + NADP+ <=> Oxalosuccinate + NADPH + H+ (R01899, EC 1.1.1.42). Catalysed by isocitrate dehydrogenase: TRV_05321. Then: Oxalosuccinate <=> 2-Oxoglutarate + CO2 (R00268, EC 1.1.1.42). Catalysed by isocitrate dehydrogenase: TRV_05321. Alternatively: Isocitrate + NADP+ <=> 2-Oxoglutarate + CO2 + NADPH + H+ (R00267, EC 1.1.1.42). Catalysed by isocitrate dehydrogenase: TRV_05321. Alternatively: Isocitrate + NAD+ <=> 2-Oxoglutarate + CO2 + NADH + H+ (R00709, EC 1.1.1.41). Catalysed by isocitrate dehydrogenase (NAD+): TRV_04041, TRV_06462.

[Reaction sequence 3]
(1) L-Glutamate => N-Acetyl-L-glutamate. Acetyl-CoA + L-Glutamate <=> CoA + N-Acetyl-L-glutamate (R00259, EC 2.3.1.1). Catalysed by amino-acid N-acetyltransferase: TRV_02249; glutamate N-acetyltransferase / amino-acid N-acetyltransferase: TRV_03332.
(2) N-Acetyl-L-glutamate => N-Acetyl-L-glutamate 5-phosphate. ATP + N-Acetyl-L-glutamate <=> ADP + N-Acetyl-L-glutamate 5-phosphate (R02649, EC 2.7.2.8). Catalysed by N-acetyl-gamma-glutamyl-phosphate reductase / acetylglutamate kinase: TRV_00691.
(3) N-Acetyl-L-glutamate 5-phosphate => N-Acetyl-L-glutamate 5-semialdehyde. N-Acetyl-L-glutamate 5-semialdehyde + Orthophosphate + NADP+ <=> N-Acetyl-L-glutamate 5-phosphate + NADPH + H+ (R03443, EC 1.2.1.38). Catalysed by N-acetyl-gamma-glutamyl-phosphate reductase / acetylglutamate kinase: TRV_00691.
(4) N-Acetyl-L-glutamate 5-semialdehyde => N-Acetylornithine. N-Acetylornithine + 2-Oxoglutarate <=> N-Acetyl-L-glutamate 5-semialdehyde + L-Glutamate (R02283, EC 2.6.1.11). Catalysed by acetylornithine aminotransferase: TRV_06572.
(5) N-Acetylornithine => L-Ornithine. N-Acetylornithine + H2O <=> Acetate + L-Ornithine (R00669, EC 3.5.1.16). Catalysed by acetylornithine deacetylase: TRV_02791. Alternatively: N-Acetylornithine + L-Glutamate <=> L-Ornithine + N-Acetyl-L-glutamate (R02282, EC 2.3.1.35). Catalysed by glutamate N-acetyltransferase / amino-acid N-acetyltransferase: TRV_03332.

[Reaction sequence 4]
(1) 2-Oxoglutarate + Acetyl-CoA => (R)-2-Hydroxybutane-1,2,4-tricarboxylate. Acetyl-CoA + H2O + 2-Oxoglutarate <=> (R)-2-Hydroxybutane-1,2,4-tricarboxylate + CoA (R00271, EC 2.3.3.14). Catalysed by homocitrate synthase: TRV_02108.
(2) (R)-2-Hydroxybutane-1,2,4-tricarboxylate => (Z)-But-1-ene-1,2,4-tricarboxylate. (R)-2-Hydroxybutane-1,2,4-tricarboxylate <=> (Z)-But-1-ene-1,2,4-tricarboxylate + H2O (R03444, EC 4.2.1.-). Catalysed by homoaconitase: TRV_07808.
(3) (Z)-But-1-ene-1,2,4-tricarboxylate => Homoisocitrate. Homoisocitrate <=> (Z)-But-1-ene-1,2,4-tricarboxylate + H2O (R04371, EC 4.2.1.36). Catalysed by homoaconitate hydratase: TRV_03936.
(4) Homoisocitrate => 2-Oxoadipate. Homoisocitrate + NAD+ <=> 2-Oxoadipate + CO2 + NADH + H+ (R01934, EC 1.1.1.87). Catalysed by homoisocitrate dehydrogenase: TRV_01663.

[Reaction sequence 5]
(1) 3-Methyl-2-oxobutanoic acid + Acetyl-CoA => alpha-Isopropylmalate. alpha-Isopropylmalate + CoA <=> Acetyl-CoA + 3-Methyl-2-oxobutanoic acid + H2O (R01213, EC 2.3.3.13). Catalysed by 2-isopropylmalate synthase: TRV_07146.
(2) alpha-Isopropylmalate => (2R,3S)-3-Isopropylmalate. alpha-Isopropylmalate <=> 2-Isopropylmaleate + H2O (R03968, EC 4.2.1.33). Catalysed by 3-isopropylmalate dehydratase: TRV_07374. Then: (2R,3S)-3-Isopropylmalate <=> 2-Isopropylmaleate + H2O (R04001, EC 4.2.1.33). Catalysed by 3-isopropylmalate dehydratase: TRV_07374.
(3) (2R,3S)-3-Isopropylmalate => 4-Methyl-2-oxopentanoate. (2R,3S)-3-Isopropylmalate + NAD+ <=> (2S)-2-Isopropyl-3-oxosuccinate + NADH + H+ (R04426, EC 1.1.1.85). Catalysed by 3-isopropylmalate dehydrogenase: TRV_07136. Then: 4-Methyl-2-oxopentanoate + CO2 <=> (2S)-2-Isopropyl-3-oxosuccinate (R01652). Non-enzymatic.

[Further reactions]
- D-erythro-3-Methylmalate => 2-Oxobutanoate. 2-Oxobutanoate + CO2 + NADH + H+ <=> D-erythro-3-Methylmalate + NAD+ (R00994, EC 1.1.1.85). Catalysed by 3-isopropylmalate dehydrogenase: TRV_07136.
- L-Aspartate => 4-Phospho-L-aspartate. ATP + L-Aspartate <=> ADP + 4-Phospho-L-aspartate (R00480, EC 2.7.2.4). Catalysed by aspartate kinase: TRV_07923.
- 4-Phospho-L-aspartate => L-Aspartate 4-semialdehyde. L-Aspartate 4-semialdehyde + Orthophosphate + NADP+ <=> 4-Phospho-L-aspartate + NADPH + H+ (R02291, EC 1.2.1.11). Catalysed by aspartate-semialdehyde dehydrogenase: TRV_06371.
- 2-Oxoglutarate <=> L-Glutamate. L-Alanine + 2-Oxoglutarate <=> Pyruvate + L-Glutamate (R00258, EC 2.6.1.2). Catalysed by alanine transaminase: TRV_03717.
- Links 2-Oxoglutarate + L-Phenylalanine and L-Glutamate + Phenylpyruvate. L-Phenylalanine + 2-Oxoglutarate <=> Phenylpyruvate + L-Glutamate (R00694, EC 2.6.1.1, 2.6.1.5, 2.6.1.57). Catalysed by aromatic amino acid aminotransferase I / 2-aminoadipate transaminase: TRV_00012; aspartate aminotransferase, cytoplasmic: TRV_06285, TRV_07830; aspartate aminotransferase, mitochondrial: TRV_05008.
- Links 2-Oxoglutarate + L-Tyrosine and L-Glutamate + 3-(4-Hydroxyphenyl)pyruvate. L-Tyrosine + 2-Oxoglutarate <=> 3-(4-Hydroxyphenyl)pyruvate + L-Glutamate (R00734, EC 2.6.1.1, 2.6.1.5, 2.6.1.57). Catalysed by aromatic amino acid aminotransferase I / 2-aminoadipate transaminase: TRV_00012; aspartate aminotransferase, cytoplasmic: TRV_06285, TRV_07830; aspartate aminotransferase, mitochondrial: TRV_05008.
- 2-Oxoglutarate => Succinyl-CoA. 2-Oxoglutarate + CoA + NAD+ <=> Succinyl-CoA + CO2 + NADH + H+ (R08549, EC 1.2.1.105). Catalysed by 2-oxoglutarate dehydrogenase E1 component: TRV_04661; 2-oxoglutarate dehydrogenase E2 component (dihydrolipoamide succinyltransferase): TRV_05529.
- Homoisocitrate => Oxaloglutarate. Homoisocitrate + NAD+ <=> Oxaloglutarate + NADH + H+ (R04862, EC 1.1.1.87). Catalysed by homoisocitrate dehydrogenase: TRV_01663.
- Oxaloglutarate => 2-Oxoadipate. Oxaloglutarate <=> 2-Oxoadipate + CO2 (R01936, EC 1.1.1.87). Catalysed by homoisocitrate dehydrogenase: TRV_01663.
- 2-Oxoadipate => Glutaryl-CoA. 2-Oxoadipate + CoA + NAD+ <=> Glutaryl-CoA + CO2 + NADH + H+ (R01933, EC 1.2.1.-). Catalysed by 2-oxoglutarate dehydrogenase E2 component (dihydrolipoamide succinyltransferase): TRV_05529.
- 2-Oxoadipate <=> L-2-Aminoadipate. L-2-Aminoadipate + 2-Oxoglutarate <=> 2-Oxoadipate + L-Glutamate (R01939, EC 2.6.1.39). Catalysed by aromatic amino acid aminotransferase I / 2-aminoadipate transaminase: TRV_00012.
- Pyruvate => Acetyl-CoA. Pyruvate + CoA + NAD+ <=> Acetyl-CoA + CO2 + NADH + H+ (R00209, EC 1.2.1.104). Catalysed by pyruvate dehydrogenase E1 component subunit alpha: TRV_06041; pyruvate dehydrogenase E1 component subunit beta: TRV_08130; pyruvate dehydrogenase E2 component (dihydrolipoyllysine-residue acetyltransferase): TRV_05012.
- 3-Methyl-2-oxobutanoic acid => 2-Methylpropanoyl-CoA. 3-Methyl-2-oxobutanoic acid + CoA + NAD+ <=> 2-Methylpropanoyl-CoA + CO2 + NADH + H+ (R01210, EC 1.2.1.25). Catalysed by 2-oxoisovalerate dehydrogenase E1 component subunit alpha: TRV_07197; 2-oxoisovalerate dehydrogenase E1 component subunit beta: TRV_04270; 2-oxoisovalerate dehydrogenase E2 component (dihydrolipoyl transacylase): TRV_02703.
- 2-Oxobutanoate <=> (S)-2-Aminobutanoate. (S)-2-Aminobutanoate + 2-Oxoglutarate <=> 2-Oxobutanoate + L-Glutamate (R10991, EC 2.6.1.42). Catalysed by branched-chain amino acid aminotransferase: TRV_05449, TRV_06156, TRV_06192.
- (S)-3-Methyl-2-oxopentanoic acid => (S)-2-Methylbutanoyl-CoA. (S)-3-Methyl-2-oxopentanoic acid + CoA + NAD+ <=> (S)-2-Methylbutanoyl-CoA + CO2 + NADH + H+ (R03171, EC 1.2.1.25). Catalysed by 2-oxoisovalerate dehydrogenase E1 component subunit alpha: TRV_07197; 2-oxoisovalerate dehydrogenase E1 component subunit beta: TRV_04270; 2-oxoisovalerate dehydrogenase E2 component (dihydrolipoyl transacylase): TRV_02703.
- Oxaloacetate <=> L-Aspartate. L-Aspartate + 2-Oxoglutarate <=> Oxaloacetate + L-Glutamate (R00355, EC 2.6.1.1). Catalysed by aspartate aminotransferase, cytoplasmic: TRV_06285, TRV_07830; aspartate aminotransferase, mitochondrial: TRV_05008.
- alpha-Isopropylmalate => (2R,3S)-3-Isopropylmalate. (2R,3S)-3-Isopropylmalate <=> alpha-Isopropylmalate (R10170, EC 4.2.1.33). Catalysed by 3-isopropylmalate dehydratase: TRV_07374.
- (2R,3S)-3-Isopropylmalate => 4-Methyl-2-oxopentanoate. (2R,3S)-3-Isopropylmalate + NAD+ <=> 4-Methyl-2-oxopentanoate + CO2 + NADH + H+ (R10052, EC 1.1.1.85). Catalysed by 3-isopropylmalate dehydrogenase: TRV_07136.
- 4-Methyl-2-oxopentanoate <=> L-Leucine. L-Leucine + 2-Oxoglutarate <=> 4-Methyl-2-oxopentanoate + L-Glutamate (R01090, EC 2.6.1.42). Catalysed by branched-chain amino acid aminotransferase: TRV_05449, TRV_06156, TRV_06192.
- 4-Methyl-2-oxopentanoate => 3-Methylbutanoyl-CoA. 4-Methyl-2-oxopentanoate + CoA + NAD+ <=> 3-Methylbutanoyl-CoA + CO2 + NADH + H+ (R01651, EC 1.2.1.25). Catalysed by 2-oxoisovalerate dehydrogenase E1 component subunit alpha: TRV_07197; 2-oxoisovalerate dehydrogenase E1 component subunit beta: TRV_04270; 2-oxoisovalerate dehydrogenase E2 component (dihydrolipoyl transacylase): TRV_02703.
- L-Alanine <=> Pyruvate. L-Alanine + Glyoxylate <=> Pyruvate + Glycine (R00369, EC 2.6.1.44). Catalysed by alanine-glyoxylate transaminase / serine-glyoxylate transaminase / serine-pyruvate transaminase: TRV_04343.
- Links 2-Oxo-5-methylthiopentanoic acid and Homomethionine. 2-Oxo-5-methylthiopentanoic acid + L-Amino acid <=> Homomethionine + 2-Oxo acid (R08622, EC 2.6.1.-). Catalysed by branched-chain amino acid aminotransferase: TRV_05449, TRV_06156, TRV_06192.
- Links 2-Oxo-6-methylthiohexanoic acid and Dihomomethionine. 2-Oxo-6-methylthiohexanoic acid + L-Amino acid <=> Dihomomethionine + 2-Oxo acid (R08626, EC 2.6.1.-). Catalysed by branched-chain amino acid aminotransferase: TRV_05449, TRV_06156, TRV_06192.

Name of this pathway: 2-Oxocarboxylic acid metabolism - Trichophyton verrucosum
KEGG pathway tve01210
Class: Pathway map

2-Oxocarboxylic acids, also called 2-oxo acids and alpha-keto acids, are the most elementary set of metabolites that includes pyruvate (2-oxopropanoate), 2-oxobutanoate, oxaloacetate (2-oxosuccinate) and 2-oxoglutarate. This diagram illustrates the architecture of chain extension and modification reaction modules for 2-oxocarboxylic acids. The chain extension module RM001 is a tricarboxylic pathway where acetyl-CoA derived carbon is used to extend the chain length by one. The chain modification modules RM002 (including RM032) and RM033, together with a reductive amination step (RC00006 or RC00036), generate basic and branched-chain amino acids, respectively. The modification module RM030 is used in the biosynthesis of glucosinolates, a class of plant secondary metabolites, for conversion to oxime followed by addition of thio-glucose moiety. Furthermore, the chain extension from 2-oxoadipate to 2-oxosuberate is followed by coenzyme B biosynthesis in methonogenic archaea.

[Modules complete in this genome]
- Valine/isoleucine biosynthesis, pyruvate => valine / 2-oxobutanoate => isoleucine (M00019)
- Ornithine biosynthesis, glutamate => ornithine (M00028)
- Citrate cycle, first carbon oxidation, oxaloacetate => 2-oxoglutarate (M00010)
- Lysine biosynthesis, 2-oxoglutarate => 2-oxoadipate (M00433)
- Leucine biosynthesis, 2-oxoisovalerate => 2-oxoisocaproate (M00432)

[Related pathways]
- Citrate cycle (TCA cycle); Arginine biosynthesis; Alanine, aspartate and glutamate metabolism; Glycine, serine and threonine metabolism; Cysteine and methionine metabolism; Valine, leucine and isoleucine biosynthesis; Lysine biosynthesis; Lysine degradation; Pyruvate metabolism; Propanoate metabolism; Methane metabolism
